Alanine, aspartate and glutamate metabolism in Levilactobacillus brevis
Subsystem of Lactobacillus brevis strain TMW 1.2108 (Tjmoutinho/Lactobacillus), a genome-scale metabolic model of Levilactobacillus brevis. It holds 11 reactions and 15 genes.
The model file names no subsystems; reactions are grouped by the subsystem or pathway that their identifiers have in BiGG, VMH, KEGG or MetaCyc, so a group may be only a fragment of its pathway.

reaction | equation | compartment | EC | gene rule | PMID
Succinate-semialdehyde:NADP+ oxidoreductase | H2O + NADP + 4-Oxobutanoate => NADPH + Succinate + 2 H+ | cytosol | 1.2.1.16, 1.2.1.79 | 1580__SBML_DOTwSBML_DOT__peg_._291 or 1580__SBML_DOTwSBML_DOT__peg_._391 | -
N-Acetyl-L-aspartate amidohydrolase | H2O + N-Acetyl-L-aspartate <=> Acetate + L-Aspartate | cytosol | 3.5.1.15 | 1580__SBML_DOTwSBML_DOT__peg_._306 | -
L-aspartate:L-glutamine amido-ligase (AMP-forming) | H2O + ATP + L-Aspartate + L-Glutamine => PPi + AMP + L-Glutamate + 2 H+ + L-Asparagine | cytosol | 6.3.5.4 | 1580__SBML_DOTwSBML_DOT__peg_._1656 | -
L-Glutamate:ammonia ligase (ADP-forming) | ATP + NH3 + L-Glutamate => ADP + Phosphate + L-Glutamine + H+ | cytosol | 6.3.1.2 | 1580__SBML_DOTwSBML_DOT__peg_._1147 | -
L-Aspartate:2-oxoglutarate aminotransferase | 2-Oxoglutarate + L-Aspartate <=> L-Glutamate + Oxaloacetate | cytosol | 2.6.1.1 | 1580__SBML_DOTwSBML_DOT__peg_._1290 or 1580__SBML_DOTwSBML_DOT__peg_._1291 | -
L-glutamate 1-carboxy-lyase (4-aminobutanoate-forming) | L-Glutamate + H+ => CO2 + GABA | cytosol | 4.1.1.15 | 1580__SBML_DOTwSBML_DOT__peg_._117 or 1580__SBML_DOTwSBML_DOT__peg_._2070 or 1580__SBML_DOTwSBML_DOT__peg_._2801 or 1580__SBML_DOTwSBML_DOT__peg_._2847 | -
L-Asparagine amidohydrolase | H2O + L-Asparagine => NH3 + L-Aspartate | cytosol | 3.5.1.1, 3.5.1.38 | 1580__SBML_DOTwSBML_DOT__peg_._2060 | -
L-Aspartate:ammonia ligase (AMP-forming) | ATP + NH3 + L-Aspartate => PPi + AMP + 2 H+ + L-Asparagine | cytosol | 6.3.1.1, 6.3.5.4 | 1580__SBML_DOTwSBML_DOT__peg_._1860 | -
Succinate-semialdehyde:NAD+ oxidoreductase | H2O + NAD + 4-Oxobutanoate => NADH + Succinate + 2 H+ | cytosol | 1.2.1.16, 1.2.1.24 | 1580__SBML_DOTwSBML_DOT__peg_._291 or 1580__SBML_DOTwSBML_DOT__peg_._391 | -
Carbon-dioxide:ammonia ligase (ADP-forming,carbamate-phosphorylating) | H2O + 2 ATP + CO2 + NH3 <=> 2 ADP + Phosphate + 3 H+ + Carbamoylphosphate | cytosol | 6.3.4.16, 6.3.4.16- | 1580__SBML_DOTwSBML_DOT__peg_._578 | -
L-Alanine:NAD+ oxidoreductase (deaminating) | H2O + NAD + L-Alanine <=> NADH + NH3 + Pyruvate + H+ | cytosol | 1.4.1.1 | 1580__SBML_DOTwSBML_DOT__peg_._1084 | -

Genes: 1580__SBML_DOTwSBML_DOT__peg_._291, 1580__SBML_DOTwSBML_DOT__peg_._391, 1580__SBML_DOTwSBML_DOT__peg_._1656, 1580__SBML_DOTwSBML_DOT__peg_._306, 1580__SBML_DOTwSBML_DOT__peg_._1860, 1580__SBML_DOTwSBML_DOT__peg_._1147, 1580__SBML_DOTwSBML_DOT__peg_._578, 1580__SBML_DOTwSBML_DOT__peg_._1084, 1580__SBML_DOTwSBML_DOT__peg_._1290, 1580__SBML_DOTwSBML_DOT__peg_._1291, 1580__SBML_DOTwSBML_DOT__peg_._117, 1580__SBML_DOTwSBML_DOT__peg_._2070, 1580__SBML_DOTwSBML_DOT__peg_._2801, 1580__SBML_DOTwSBML_DOT__peg_._2847, 1580__SBML_DOTwSBML_DOT__peg_._2060